C_beijerinckii_791 (DriesClose/Validation-PaRMMoSaHN): (R)-cysteate degradation
Organism: an organism or community that the file does not name
7 reactions and 4 genes.

reaction | equation | compartment | EC | gene rule | PMID
rxn00260_c0: L-Aspartate:2-oxoglutarate aminotransferase | 2-Oxoglutarate + L-Aspartate <=> L-Glutamate + Oxaloacetate | cytosol | 2.6.1.1 | HFBJIN_09260 or HFBJIN_21080 or HFBJIN_22180 | -
rxn00493_c0: L-Phenylalanine:2-oxoglutarate aminotransferase | 2-Oxoglutarate + L-Phenylalanine <=> L-Glutamate + Phenylpyruvate | cytosol | 2.6.1.1, 2.6.1.57, 2.6.1.27 | HFBJIN_09260 or HFBJIN_21080 or HFBJIN_22180 | -
rxn00527_c0: L-Tyrosine:2-oxoglutarate aminotransferase | 2-Oxoglutarate + L-Tyrosine <=> L-Glutamate + p-hydroxyphenylpyruvate | cytosol | 2.6.1.1 | HFBJIN_09260 or HFBJIN_21080 or HFBJIN_22180 | -
rxn00647_c0: L-Cysteine:2-oxoglutarate aminotransferase | 2-Oxoglutarate + L-Cysteine <=> L-Glutamate + Mercaptopyruvate | cytosol | 2.6.1.1 | HFBJIN_04210 or HFBJIN_09260 or HFBJIN_21080 or HFBJIN_22180 | -
rxn01757_c0: L-Cysteate:2-oxoglutarate aminotransferase | 2-Oxoglutarate + L-Cysteate <=> L-Glutamate + 3-Sulfopyruvate | cytosol | 2.6.1.1 | HFBJIN_09260 or HFBJIN_21080 or HFBJIN_22180 | -
rxn01906_c0: 3-Sulfino-L-alanine:2-oxoglutarate aminotransferase | 2-Oxoglutarate + 3-Sulfinoalanine <=> L-Glutamate + 3-Sulfinopyruvate | cytosol | 2.6.1.1 | HFBJIN_09260 or HFBJIN_21080 or HFBJIN_22180 | -
rxn15507_c0: L-erythro-4-Hydroxyglutamate:2-oxoglutarate aminotransferase | 2-Oxoglutarate + (2S,4R)-2-amino-4-hydroxypentanedioate <=> L-Glutamate + (2R)-2-hydroxy-4-oxopentanedioate | cytosol | 2.6.1.1 | HFBJIN_09260 or HFBJIN_21080 or HFBJIN_22180 | -

Genes: HFBJIN_09260, HFBJIN_21080, HFBJIN_22180, HFBJIN_04210